One subsystem of AGORA2 Enterococcus faecium CRL1879, a genome-scale metabolic model of Enterococcus faecium CRL1879, version 2.01: 9 reactions and 10 genes.

1. acyl-carrier protein synthase, EC 2.7.8.7
   apoprotein + CoA -> acyl carrier protein + H+ + adenosine 3,5-bismonophosphate(4-)  (cytosol)
   Genes: I131_05755
   MetaNetX MNXR81542

2. 2-dehydropantoate 2-reductase, EC 1.1.1.169
   2-Dehydropantoate + H+ + NADPH -> NADP+ + (R)-Pantoate  (cytosol)
   Genes: 1295527.3.2440.peg or 1295527.3.545.peg

3. Pantothenate Kinase, EC 2.7.1.33
   ATP + (R)-Pantothenate -> D-4-Phosphopantothenate + ADP + H+  (cytosol)
   Genes: 1295527.3.460_7.peg
   Rhea 16376; KEGG R03018; MetaNetX MNXR103050

4. Phosphopantothenate-Cysteine Ligase, EC 6.3.2.-, 6.3.2.5
   D-4-Phosphopantothenate + ATP + L-cysteine -> N-((R)-4-Phosphopantothenoyl)-L-cysteine + AMP + H+ + Diphosphate  (cytosol)
   Genes: I131_06670 or I131_06675
   Rhea 25159; KEGG R04230; MetaNetX MNXR103120

5. Phosphopantothenoylcysteine Decarboxylase, EC 4.1.1.36
   N-((R)-4-Phosphopantothenoyl)-L-cysteine + H+ -> CO2 + Pantetheine 4-phosphate  (cytosol)
   Genes: 1295527.3.1843.peg
   Rhea 16796; KEGG R03269; MetaNetX MNXR103098

6. Phosphopantetheine Adenylyltransferase (Ec 2.7.7.3)
   ATP + H+ + Pantetheine 4-phosphate -> Dephospho-CoA + Diphosphate  (cytosol)
   Genes: 1295527.3.2640_15.peg
   MetaNetX MNXR4514

7. Dephospho Coenzyme A Kinase, EC 2.7.1.24
   ATP + Dephospho-CoA -> ADP + CoA + H+  (cytosol)
   Genes: 1295527.3.1214_12.peg
   Rhea 18248; KEGG R00130; MetaNetX MNXR97762

8. ATP:Pantothenate 4-Phosphotransferase, EC 2.7.1.33
   ATP + pantetheine <-> ADP + H+ + Pantetheine 4-phosphate  (cytosol)
   Genes: 1295527.3.460_7.peg
   MetaNetX MNXR5843

9. (R)-4-Phosphopantothenate:L-Cysteine Ligase Ec:6.3.2.5
   D-4-Phosphopantothenate + CTP + L-cysteine -> N-((R)-4-Phosphopantothenoyl)-L-cysteine + CMP + H+ + Diphosphate  (cytosol)
   Genes: 1295527.3.1842.peg
   MetaNetX MNXR4400

Genes: I131_05755, 1295527.3.1214_12.peg, 1295527.3.2440.peg, 1295527.3.545.peg, 1295527.3.460_7.peg, 1295527.3.1843.peg, I131_06670, I131_06675, 1295527.3.2640_15.peg, 1295527.3.1842.peg

Subsystem: CoA synthesis